# Pyrimidine metabolism - Colwellia sp. PAMC 20917
KEGG pathway coz00240
Organism: Colwellia sp. PAMC 20917 (Prokaryotes > Bacteria > other Gammaproteobacteria > Colwellia)
The steps and any description are KEGG's general ones. This genome's genes are matched to them by orthology.
Class: Metabolism > Nucleotide metabolism

[Pyrimidine ribonucleotide biosynthesis, UMP => UDP/UTP,CDP/CTP (module M00052, complete in this genome)]
1) UMP <=> UDP. ATP + UMP <=> ADP + UDP (R00158, EC 2.7.4.22). Catalysed by uridylate kinase: A3Q34_03320.
2) UDP <=> UTP. ATP + UDP <=> ADP + UTP (R00156, EC 2.7.4.6). Catalysed by nucleoside-diphosphate kinase: A3Q34_07565.
3) UTP => CTP. ATP + UTP + Ammonia <=> ADP + Orthophosphate + CTP (R00571, EC 6.3.4.2). Catalysed by CTP synthase: pyrG (A3Q34_05930). Alternatively: ATP + UTP + L-Glutamine + H2O <=> ADP + Orthophosphate + CTP + L-Glutamate (R00573, EC 6.3.4.2). Catalysed by CTP synthase: pyrG.
4) CTP <=> CDP. ATP + CDP <=> ADP + CTP (R00570, EC 2.7.4.6). Catalysed by nucleoside-diphosphate kinase: A3Q34_07565.

[Deoxyribonucleotide biosynthesis, ADP/GDP/CDP/UDP => dATP/dGTP/dCTP/dUTP (module M00053, complete in this genome)]
1) ADP => dADP. dADP + Thioredoxin disulfide + H2O <=> Thioredoxin + ADP (R02017, EC 1.17.4.1). Catalysed by ribonucleoside-diphosphate reductase alpha chain: A3Q34_02105; ribonucleoside-diphosphate reductase beta chain: A3Q34_02110.
2) dADP => dATP. ATP + dADP <=> ADP + dATP (R01137, EC 2.7.4.6). Catalysed by nucleoside-diphosphate kinase: A3Q34_07565.
3) New starting compound: GDP => dGDP. dGDP + Thioredoxin disulfide + H2O <=> GDP + Thioredoxin (R02019, EC 1.17.4.1). Catalysed by ribonucleoside-diphosphate reductase alpha chain: A3Q34_02105; ribonucleoside-diphosphate reductase beta chain: A3Q34_02110.
4) dGDP => dGTP. ATP + dGDP <=> ADP + dGTP (R01857, EC 2.7.4.6). Catalysed by nucleoside-diphosphate kinase: A3Q34_07565.
5) New starting compound: CDP => dCDP. dCDP + Thioredoxin disulfide + H2O <=> Thioredoxin + CDP (R02024, EC 1.17.4.1). Catalysed by ribonucleoside-diphosphate reductase alpha chain: A3Q34_02105; ribonucleoside-diphosphate reductase beta chain: A3Q34_02110.
6) dCDP <=> dCTP. ATP + dCDP <=> ADP + dCTP (R02326, EC 2.7.4.6). Catalysed by nucleoside-diphosphate kinase: A3Q34_07565.
7) New starting compound: UDP => dUDP. dUDP + Thioredoxin disulfide + H2O <=> Thioredoxin + UDP (R02018, EC 1.17.4.1). Catalysed by ribonucleoside-diphosphate reductase alpha chain: A3Q34_02105; ribonucleoside-diphosphate reductase beta chain: A3Q34_02110.
8) dUDP <=> dUTP. ATP + dUDP <=> ADP + dUTP (R02331, EC 2.7.4.6). Catalysed by nucleoside-diphosphate kinase: A3Q34_07565.

[De novo pyrimidine biosynthesis, glutamine (+ PRPP) => UMP (module M00051, partly present)]
1) L-Glutamine => Carbamoyl phosphate. 2 ATP + L-Glutamine + HCO3- + H2O <=> 2 ADP + Orthophosphate + L-Glutamate + Carbamoyl phosphate (R00575, EC 6.3.5.5). Catalysed by carbamoyl-phosphate synthase large subunit: carB (A3Q34_17355); carbamoyl-phosphate synthase small subunit: A3Q34_17350.
2) Carbamoyl phosphate => N-Carbamoyl-L-aspartate. Carbamoyl phosphate + L-Aspartate <=> Orthophosphate + N-Carbamoyl-L-aspartate (R01397, EC 2.1.3.2). Catalysed by aspartate carbamoyltransferase catalytic subunit: A3Q34_11735.
3) N-Carbamoyl-L-aspartate <=> (S)-Dihydroorotate. (S)-Dihydroorotate + H2O <=> N-Carbamoyl-L-aspartate (R01993, EC 3.5.2.3). Catalysed by dihydroorotase: A3Q34_00510.
4) (S)-Dihydroorotate <=> Orotate. (S)-Dihydroorotate + Quinone <=> Orotate + Hydroquinone (R01868, EC 1.3.5.2). Catalysed by dihydroorotate dehydrogenase: A3Q34_17975.
5) Orotate + 5-Phospho-alpha-D-ribose 1-diphosphate <=> Orotidine 5'-phosphate. Orotidine 5'-phosphate + Diphosphate <=> Orotate + 5-Phospho-alpha-D-ribose 1-diphosphate (R01870, EC 2.4.2.10). Catalysed by orotate phosphoribosyltransferase: pyrE (A3Q34_11535).
6) Orotidine 5'-phosphate => UMP. Orotidine 5'-phosphate <=> UMP + CO2 (R00965, EC 4.1.1.23). Catalysed by orotidine-5'-phosphate decarboxylase: A3Q34_02020.

[Pyrimidine deoxyribonucleotide biosynthesis, UDP => dTTP (module M00938, partly present)]
1) UDP => dUDP. Reaction R02018 (A3Q34_02105, A3Q34_02110), as in step 7 of module M00053.
2) dUDP <=> dUTP. Reaction R02331 (A3Q34_07565), as in step 8 of module M00053.
3) dUTP => dUMP. Reaction R02100. No gene is listed for this step.
4) dUMP => dTMP. dUMP + 5,10-Methylenetetrahydrofolate <=> Dihydrofolate + dTMP (R02101, EC 2.1.1.45). Catalysed by thymidylate synthase: A3Q34_14415.
5) dTMP => dTDP. ATP + dTMP <=> ADP + dTDP (R02094, EC 2.7.4.9). Catalysed by dTMP kinase: A3Q34_17465.
6) dTDP <=> dTTP. ATP + dTDP <=> ADP + dTTP (R02093, EC 2.7.4.6). Catalysed by nucleoside-diphosphate kinase: A3Q34_07565.

[Further reactions]
* Uracil => UMP. UMP + Diphosphate <=> Uracil + 5-Phospho-alpha-D-ribose 1-diphosphate (R00966, EC 2.4.2.9). Catalysed by uracil phosphoribosyltransferase: upp (A3Q34_00420).
* UMP => Uridine. UMP + H2O <=> Uridine + Orthophosphate (R00963, EC 3.1.3.5). Catalysed by 5'-nucleotidase: A3Q34_04980; 5'/3'-nucleotidase: A3Q34_05805.
* Uridine => UMP. ATP + Uridine <=> ADP + UMP (R00964, EC 2.7.1.48). Catalysed by uridine kinase: A3Q34_00440.
* UMP => Uracil. UMP + H2O <=> Uracil + D-Ribose 5-phosphate (R12955, EC 3.2.2.10). Catalysed by pyrimidine/purine-5'-nucleotide nucleosidase: A3Q34_15925.
* Uridine => UMP. UTP + Uridine <=> UDP + UMP (R00967). Catalysed by uridine kinase: A3Q34_00440.
* Uridine => UMP. GTP + Uridine <=> GDP + UMP (R00968, EC 2.7.1.48). Catalysed by uridine kinase: A3Q34_00440.
* Uridine => UMP. ITP + Uridine <=> IDP + UMP (R00970). Catalysed by uridine kinase: A3Q34_00440.
* Uridine <=> Uracil. Uridine + Orthophosphate <=> Uracil + alpha-D-Ribose 1-phosphate (R01876, EC 2.4.2.2). Catalysed by purine/pyrimidine-nucleoside phosphorylase: A3Q34_10835.
* Uridine => UMP. dGTP + Uridine <=> dGDP + UMP (R01880). Catalysed by uridine kinase: A3Q34_00440.
* Uridine => UMP. dTTP + Uridine <=> dTDP + UMP (R02097). Catalysed by uridine kinase: A3Q34_00440.
* Uridine => UMP. dCTP + Uridine <=> dCDP + UMP (R02327). Catalysed by uridine kinase: A3Q34_00440.
* Uridine => UMP. dUTP + Uridine <=> dUDP + UMP (R02332). Catalysed by uridine kinase: A3Q34_00440.
* dUMP => dUDP. ATP + dUMP <=> ADP + dUDP (R02098, EC 2.7.4.9). Catalysed by dTMP kinase: A3Q34_17465.
* dUMP => Deoxyuridine. dUMP + H2O <=> Deoxyuridine + Orthophosphate (R02102, EC 3.1.3.5, 3.1.3.89). Catalysed by 5'-nucleotidase: A3Q34_04980; 5'/3'-nucleotidase: A3Q34_05805; 5'-deoxynucleotidase: A3Q34_02940.
* Deoxyuridine => dUMP. ATP + Deoxyuridine <=> ADP + dUMP (R02099, EC 2.7.1.21). Catalysed by thymidine kinase: A3Q34_00425.
* Deoxyuridine <=> Uracil. Deoxyuridine + Orthophosphate <=> Uracil + 2-Deoxy-D-ribose 1-phosphate (R02484, EC 2.4.2.4). Catalysed by thymidine phosphorylase: A3Q34_00415, A3Q34_19305.
* dTMP => Thymidine. dTMP + H2O <=> Thymidine + Orthophosphate (R01569, EC 3.1.3.5, 3.1.3.89). Catalysed by 5'-nucleotidase: A3Q34_04980; 5'/3'-nucleotidase: A3Q34_05805; 5'-deoxynucleotidase: A3Q34_02940.
* Thymidine => dTMP. ATP + Thymidine <=> ADP + dTMP (R01567, EC 2.7.1.21). Catalysed by thymidine kinase: A3Q34_00425.
* dTMP => Thymine. dTMP + H2O <=> Thymine + 2-Deoxy-D-ribose 1-phosphate (R12956, EC 3.2.2.10). Catalysed by pyrimidine/purine-5'-nucleotide nucleosidase: A3Q34_15925.
* Thymidine <=> Thymine + 2-Deoxy-D-ribose 1-phosphate. Thymidine + Orthophosphate <=> Thymine + 2-Deoxy-D-ribose 1-phosphate (R01570, EC 2.4.2.2, 2.4.2.4). Catalysed by thymidine phosphorylase: A3Q34_00415, A3Q34_19305; purine/pyrimidine-nucleoside phosphorylase: A3Q34_10835.
* dTTP => dTMP. dTTP + H2O <=> dTMP + Diphosphate (R11323, EC 3.6.1.9, 3.6.1.-). Catalysed by nucleoside triphosphate diphosphatase: mazG (A3Q34_07065); nucleoside triphosphate pyrophosphatase: A3Q34_11930.
* UTP => UMP. UTP + H2O <=> UMP + Diphosphate (R00662, EC 3.6.1.9, 3.6.1.-). Catalysed by nucleoside triphosphate diphosphatase: mazG; nucleoside triphosphate pyrophosphatase: A3Q34_11930; UTP pyrophosphatase: A3Q34_02340.
* CTP => CMP. CTP + H2O <=> CMP + Diphosphate (R00515, EC 3.6.1.9, 3.6.1.-). Catalysed by nucleoside triphosphate diphosphatase: mazG; nucleoside triphosphate pyrophosphatase: A3Q34_11930.
* CMP => Cytosine. CMP + H2O <=> Cytosine + D-Ribose 5-phosphate (R00510, EC 3.2.2.10). Catalysed by pyrimidine/purine-5'-nucleotide nucleosidase: A3Q34_15925.
* Cytosine <=> Cytidine. Cytidine + Orthophosphate <=> Cytosine + alpha-D-Ribose 1-phosphate (R02296, EC 2.4.2.2). Catalysed by purine/pyrimidine-nucleoside phosphorylase: A3Q34_10835.
* Cytidine => CMP. ATP + Cytidine <=> ADP + CMP (R00513, EC 2.7.1.48). Catalysed by uridine kinase: A3Q34_00440.
* CMP => Cytidine. CMP + H2O <=> Cytidine + Orthophosphate (R00511, EC 3.1.3.5). Catalysed by 5'-nucleotidase: A3Q34_04980; 5'/3'-nucleotidase: A3Q34_05805.
* Cytidine => CMP. UTP + Cytidine <=> UDP + CMP (R00516). Catalysed by uridine kinase: A3Q34_00440.
* CMP <=> CDP. ATP + CMP <=> ADP + CDP (R00512, EC 2.7.4.25). Catalysed by CMP/dCMP kinase: A3Q34_02045.
* dCMP => Deoxycytidine. dCMP + H2O <=> Deoxycytidine + Orthophosphate (R01664, EC 3.1.3.5, 3.1.3.89). Catalysed by 5'-nucleotidase: A3Q34_04980; 5'/3'-nucleotidase: A3Q34_05805; 5'-deoxynucleotidase: A3Q34_02940.
* dCMP <=> dCDP. ATP + dCMP <=> ADP + dCDP (R01665, EC 2.7.4.25). Catalysed by CMP/dCMP kinase: A3Q34_02045.
* 2'-Deoxy-5-hydroxymethylcytidine-5'-diphosphate => 2'-Deoxy-5-hydroxymethylcytidine-5'-triphosphate. 2'-Deoxy-5-hydroxymethylcytidine-5'-diphosphate + ATP <=> 2'-Deoxy-5-hydroxymethylcytidine-5'-triphosphate + ADP (R00139, EC 2.7.4.6). Catalysed by nucleoside-diphosphate kinase: A3Q34_07565.
* Deoxycytidine => Deoxyuridine. Deoxycytidine + H2O <=> Deoxyuridine + Ammonia (R02485, EC 3.5.4.5). Catalysed by cytidine deaminase: A3Q34_00410.
* dCTP => dUTP. dCTP + H2O <=> dUTP + Ammonia (R02325, EC 3.5.4.13). Catalysed by dCTP deaminase: A3Q34_18035.
* Cytidine => CMP. GTP + Cytidine <=> GDP + CMP (R00517, EC 2.7.1.48). Catalysed by uridine kinase: A3Q34_00440.
* Cytidine => CMP. dATP + Cytidine <=> dADP + CMP (R01548). Catalysed by uridine kinase: A3Q34_00440.
* Cytidine => Uridine. Cytidine + H2O <=> Uridine + Ammonia (R01878, EC 3.5.4.5). Catalysed by cytidine deaminase: A3Q34_00410.
* Cytidine => CMP. dGTP + Cytidine <=> dGDP + CMP (R02091). Catalysed by uridine kinase: A3Q34_00440.
* Cytidine => CMP. dCTP + Cytidine <=> dCDP + CMP (R02371). Catalysed by uridine kinase: A3Q34_00440.
* Cytidine => CMP. dUTP + Cytidine <=> dUDP + CMP (R02372). Catalysed by uridine kinase: A3Q34_00440.
* 3'-UMP => Uridine. 3'-UMP + H2O <=> Uridine + Orthophosphate (R01877, EC 3.1.3.6). Catalysed by 5'/3'-nucleotidase: A3Q34_05805.
* 3'-CMP => Cytidine. 3'-CMP + H2O <=> Cytidine + Orthophosphate (R02370, EC 3.1.3.6). Catalysed by 5'/3'-nucleotidase: A3Q34_05805.

[Modules complete in this genome]
* Pyrimidine ribonucleotide biosynthesis, UMP => UDP/UTP,CDP/CTP (M00052)
* Deoxyribonucleotide biosynthesis, ADP/GDP/CDP/UDP => dATP/dGTP/dCTP/dUTP (M00053)
